One subsystem of Generated by homology with MetaCyc database (JunGeng/Microbiota-D3), a genome-scale metabolic model of Enterococcus faecalis V583: 4 reactions and 5 genes.

- L-alanine <-> D-alanine in the system. alanine racemase (EC 5.1.1.1), encoded by NP_814591.1.
- 2-oxoglutarate + L-alanine <-> L-glutamate + pyruvate in the system. alanine aminotransferase;alanine:2-oxoglutarate aminotransferase;alanine transaminase;glutamatemdashpyruvate aminotransferase;L-alanine:2-oxoglutarate aminotransferase (EC 2.6.1.2), encoded by NP_815036.1.
- 2-oxoglutarate + L-aspartate <-> L-glutamate + oxaloacetate in the system. aspartate aminotransferase;aspartate transaminase (EC 2.6.1.1), encoded by NP_814630.1 or NP_816024.1.
- ADP + phosphoenolpyruvate + H+ -> ATP + pyruvate in the system. pyruvate kinase (EC 2.7.1.40), encoded by NP_814779.1.

Genes: NP_814591.1, NP_815036.1, NP_814630.1, NP_816024.1, NP_814779.1

Subsystem: anaerobic energy metabolism (invertebrates, cytosol)